Lactobacillus jensenii DSM 20557 (Tjmoutinho/Lactobacillus): Glycine, serine and threonine metabolism
Organism: Lactobacillus jensenii DSM 20557
7 reactions and 8 genes.
The model file names no subsystems; reactions are grouped by the subsystem or pathway that their identifiers have in BiGG, VMH, KEGG or MetaCyc, so a group may be only a fragment of its pathway.

1. ATP:(R)-glycerate 3-phosphotransferase, EC 2.7.1.31
   ATP + Glycerate <-> ADP + H+ + 3-Phosphoglycerate  (cytosol)
   Genes: 1423762_._3_._peg_._712

2. 3-Phospho-D-glycerate:NAD+ 2-oxidoreductase, EC 1.1.1.95
   NAD + 3-Phosphoglycerate <-> NADH + H+ + 3-Phosphonooxypyruvate  (cytosol)
   Genes: 1423762_._3_._peg_._360

3. 5,10-Methylenetetrahydrofolate:glycine hydroxymethyltransferase, EC 2.1.2.1
   H2O + Glycine + 5-10-Methylenetetrahydrofolate <-> L-Serine + Tetrahydrofolate  (cytosol)
   Genes: 1423762_._3_._peg_._963

4. L-serine ammonia-lyase, EC 4.2.1.13, 4.3.1.17, 4.3.1.19
   L-Serine -> NH3 + Pyruvate  (cytosol)
   Genes: 1423762_._3_._peg_._316 and 1423762_._3_._peg_._317

5. rxn12191, EC 1.1.1.-, 1.1.1.1
   NADP + Choline <-> NADPH + H+ + Betaine aldehyde  (cytosol)
   Genes: 1423762_._3_._peg_._1516 or 1423762_._3_._peg_._387

6. choline dehydrogenase, EC 1.1.1.1
   NAD + Choline <-> NADH + H+ + Betaine aldehyde  (cytosol)
   Genes: 1423762_._3_._peg_._1516 or 1423762_._3_._peg_._387

7. L-cystathionine cysteine-lyase (deaminating; 2-oxobutanoate-forming), EC 4.4.1.1
   H2O + Cystathionine -> NH3 + L-Cysteine + 2-Oxobutyrate  (cytosol)
   Genes: 1423762_._3_._peg_._1052